One subsystem of KBase model GCF_000832985.1, a genome-scale metabolic model of Priestia megaterium NBRC 15308 = ATCC 14581: 17 reactions and 26 genes.
The model file names no subsystems; reactions are grouped by the subsystem or pathway that their identifiers have in BiGG, VMH, KEGG or MetaCyc, so a group may be only a fragment of its pathway.

1. (R)-Glycerate:NAD+ oxidoreductase, EC 1.1.1.60
   NAD + Glycerate <=> NADH + H+ + Tartronate semialdehyde  (cytosol)
   Genes: BG04_RS25450 and BG04_RS14920 and BG04_RS17240

2. (R)-Glycerate:NADP+ oxidoreductase, EC 1.1.1.60
   NADP + Glycerate <=> NADPH + H+ + Tartronate semialdehyde  (cytosol)
   Genes: BG04_RS25450 and BG04_RS14920 and BG04_RS17240

3. isocitrate glyoxylate-lyase (succinate-forming), EC 4.1.3.1
   Isocitrate <=> Succinate + Glyoxalate  (cytosol)
   Genes: BG04_RS14655

4. Glycolate:NADP+ oxidoreductase, EC 1.1.1.26, 1.1.1.79
   NADP + Glycolate <=> NADPH + Glyoxalate + H+  (cytosol)
   Genes: BG04_RS09925

5. Glycolate:NAD+ oxidoreductase, EC 1.1.1.26, 1.1.1.29, 1.1.99.14
   NAD + Glycolate <=> NADH + Glyoxalate + H+  (cytosol)
   Genes: BG04_RS09925

6. aldehyde dehydrogenase (glyoxylate, NAD)
   H2O + NAD + Glyoxalate <=> NADH + 2 H+ + Oxalate  (cytosol)
   Genes: BG04_RS28415 and BG04_RS22865 and BG04_RS19200 and BG04_RS21450 and BG04_RS01825 and BG04_RS21975

7. 4-hydroxy-2-oxoglutarate glyoxylate-lyase (pyruvate-forming), EC 4.1.3.16, 4.1.3.42
   4-Hydroxy-2-oxoglutarate <=> Pyruvate + Glyoxalate  (cytosol)
   Genes: BG04_RS26895 and BG04_RS03260

8. (R)-3-Hydroxybutanoyl-CoA:NADP+ oxidoreductase, EC 1.1.1.36
   NADP + (R)-3-Hydroxybutanoyl-CoA <=> NADPH + H+ + Acetoacetyl-CoA  (cytosol)
   Genes: BG04_RS17645

9. hydrogen-peroxide:hydrogen-peroxide oxidoreductase, EC 1.11.1.21, 1.11.1.6
   2 H2O2 => 2 H2O + O2  (cytosol)
   Genes: BG04_RS28870 and BG04_RS11240 and BG04_RS27215 and BG04_RS04520 and BG04_RS01000

10. tartrate dehydrogenase, EC 1.1.1.93
   NAD + Tartrate <=> NADH + H+ + Oxaloglycolate  (cytosol)
   Genes: BG04_RS21075

11. meso-Tartaric acid:NAD+ oxidoreductase, EC 1.1.1.93
   NAD + meso-Tartrate <=> NADH + H+ + Oxaloglycolate  (cytosol)
   Genes: BG04_RS21075

12. 10-Formyltetrahydrofolate amidohydrolase, EC 3.5.1.10
   H2O + 10-Formyltetrahydrofolate => Formate + H+ + Tetrahydrofolate  (cytosol)
   Genes: BG04_RS05095

13. Formate:NAD+ oxidoreductase, EC 1.17.1.9, 1.2.1.2
   NAD + Formate => NADH + CO2  (cytosol)
   Genes: BG04_RS10230 or BG04_RS10220

14. L-Glutamate:ferredoxin oxidoreductase (transaminating), EC 1.4.7.1
   2 L-Glutamate + 2 Oxidizedferredoxin <=> 2-Oxoglutarate + L-Glutamine + 2 H+ + 2 Reducedferredoxin  (cytosol)
   Genes: BG04_RS17230

15. 2-Phosphoglycolate phosphohydrolase, EC 3.1.3.18
   H2O + 2-Phosphoglycolate => Phosphate + Glycolate  (cytosol)
   Genes: BG04_RS26475

16. Glycolate:oxygen 2-oxidoreductase, EC 1.1.3.15
   O2 + Glycolate => H2O2 + Glyoxalate  (cytosol)
   Genes: BG04_RS26525

17. glycolaldehyde:NAD+ oxidoreductase, EC 1.2.1.21
   H2O + NAD + Glycolaldehyde => NADH + 2 H+ + Glycolate  (cytosol)

Subsystem: Glyoxylate and dicarboxylate metabolism